Terpenoid backbone biosynthesis in Saccharomyces cerevisiae S288C
Subsystem of Model Exported from COBRA Toolbox (hongzhonglu/yeast_GEM_multi_omics_analysis), a genome-scale metabolic model of Saccharomyces cerevisiae S288C. It holds 14 reactions and 10 genes.

1. hydroxymethylglutaryl CoA synthase (r_0559)
   acetoacetyl-CoA + acetyl-CoA + H2O -> 3-hydroxy-3-methylglutaryl-CoA + CoA + H+  (cytoplasm)
   Genes: ERG13 [YML126C]
   Note: alternative MetaNetX ID MNXR100660 (PR #220)

2. hydroxymethylglutaryl CoA reductase (r_0558)
   3-hydroxy-3-methylglutaryl-CoA + 2 H+ + 2 NADPH -> (R)-mevalonate + CoA + 2 NADP(+)  (cytoplasm)
   Genes: HMG2 [YLR450W] or HMG1 [YML075C]
   Note: alternative MetaNetX ID MNXR100659 (PR #220)

3. mevalonate kinase (atp) (r_0735)
   (R)-mevalonate + ATP -> (R)-5-phosphomevalonic acid + ADP + H+  (cytoplasm)
   Genes: ERG12 [YMR208W]

4. phosphomevalonate kinase (r_0904)
   (R)-5-phosphomevalonic acid + ATP -> (R)-5-diphosphomevalonic acid + ADP  (cytoplasm)
   Genes: ERG8 [YMR220W]

5. mevalonate pyrophoshate decarboxylase (r_0739)
   (R)-5-diphosphomevalonic acid + ATP -> ADP + CO2 + isopentenyl diphosphate + phosphate  (cytoplasm)
   Genes: MVD1 [YNR043W]

6. dimethylallyltranstransferase (r_0355)
   isopentenyl diphosphate + prenyl diphosphate(3-) -> diphosphate + geranyl diphosphate  (cytoplasm)
   Genes: ERG20 [YJL167W]

7. geranyltranstransferase (r_0462)
   geranyl diphosphate + isopentenyl diphosphate -> farnesyl diphosphate + diphosphate  (cytoplasm)
   Genes: ERG20 [YJL167W]

8. farnesyltranstransferase (r_0373)
   farnesyl diphosphate + isopentenyl diphosphate -> geranylgeranyl diphosphate + diphosphate  (cytoplasm)
   Genes: BTS1 [YPL069C]

9. isopentenyl-diphosphate D-isomerase (r_0667)
   isopentenyl diphosphate <-> prenyl diphosphate(3-)  (cytoplasm)
   Genes: IDI1 [YPL117C]

10. mevalonate kinase (ctp) (r_0736)
   (R)-mevalonate + CTP -> (R)-5-phosphomevalonic acid + CDP + H+  (cytoplasm)
   Genes: ERG12 [YMR208W]

11. mevalonate kinase (gtp) (r_0737)
   (R)-mevalonate + GTP -> (R)-5-phosphomevalonic acid + GDP + H+  (cytoplasm)
   Genes: ERG12 [YMR208W]

12. mevalonate kinase (UTP) (r_0738)
   (R)-mevalonate + UTP -> (R)-5-phosphomevalonic acid + H+ + UDP  (cytoplasm)
   Genes: ERG12 [YMR208W]

13. hydroxymethylglutaryl CoA synthase (r_0560)
   acetoacetyl-CoA + acetyl-CoA + H2O -> 3-hydroxy-3-methylglutaryl-CoA + CoA + H+  (cytoplasm)
   Genes: ERG13 [YML126C]

14. trans-pentaprenyltranstransferase (r_1047)
   isopentenyl diphosphate + pentaprenyl diphosphate -> diphosphate + hexaprenyl diphosphate  (cytoplasm)
   Genes: COQ1 [YBR003W]